One subsystem of SRR9275455.asm1 (Gibbons-Lab/2021_microbiome_course_data), a genome-scale metabolic model of an organism or community that the file does not name: 83 reactions and 45 genes.
The model file names no subsystems; reactions are grouped by the subsystem or pathway that their identifiers have in BiGG, VMH, KEGG or MetaCyc, so a group may be only a fragment of its pathway.

1. Adenine deaminase, EC 3.5.4.2
   Adenine + H2O + H+ => Hypoxanthine + Ammonium  (cytosol)
   Genes: k141_63_157

2. Hypoxanthine phosphoribosyltransferase (Hypoxanthine), EC 2.4.2.8
   Hypoxanthine + 5-Phospho-alpha-D-ribose 1-diphosphate => IMP + Diphosphate  (cytosol)
   Genes: k141_30_55

3. Purine-nucleoside phosphorylase (Inosine), EC 2.4.2.1, 2.4.2.15
   Inosine + Phosphate <=> Hypoxanthine + Alpha-D-Ribose 1-phosphate  (cytosol)

4. Purine-nucleoside phosphorylase (Deoxyinosine), EC 2.4.2.1, 2.4.2.4
   Deoxyinosine + Phosphate <=> 2-Deoxy-D-ribose 1-phosphate + Hypoxanthine  (cytosol)

5. Thymidine phosphorylase, EC 2.4.2.2, 2.4.2.4
   Phosphate + Thymidine <=> 2-Deoxy-D-ribose 1-phosphate + Thymine  (cytosol)

6. Adenylate kinase, EC 2.7.4.3
   AMP + ATP <=> 2 ADP  (cytosol)
   Genes: k141_30_130

7. Adentylate kinase (GTP), EC 2.7.4.10, 2.7.4.4
   AMP + GTP <=> ADP + GDP  (cytosol)
   Genes: k141_30_130

8. Adenylate cyclase, EC 4.6.1.1
   ATP => CAMP + Diphosphate  (cytosol)
   Genes: k141_47_33

9. 3',5'-cyclic-nucleotide phosphodiesterase, EC 3.1.4.17, 3.1.4.53
   CAMP + H2O => AMP + H+  (cytosol)

10. Adenosine kinase, EC 2.7.1.20, 2.7.1.74
   Adenosine + ATP => ADP + AMP + H+  (cytosol)
   Genes: k141_30_130

11. ADPribose diphosphatase, EC 3.6.1.13
   ADPribose + H2O => AMP + 2 H+ + Alpha-D-Ribose 5-phosphate  (cytosol)
   Genes: k141_39_168 or k141_39_172

12. Adenine phosphoribosyltransferase, EC 2.4.2.7, 2.4.2.8
   Adenine + 5-Phospho-alpha-D-ribose 1-diphosphate => AMP + Diphosphate  (cytosol)
   Genes: k141_30_55 or k141_33_25

13. Ap4A synthetase, EC 2.7.7
   2 ATP + H+ => P1,P4-Bis(5'-adenosyl) tetraphosphate + Diphosphate  (cytosol)
   Genes: k141_30_83

14. Ap4A hydrolase, EC 3.6.1.41
   P1,P4-Bis(5'-adenosyl) tetraphosphate + H2O => 2 ADP + 2 H+  (cytosol)

15. ATP amine hydrolysis (spontaneous), EC 3.5.4.17, 3.5.4.18
   ATP + H2O + H+ => ITP + Ammonium  (cytosol)
   Genes: none (spontaneous)

16. Adentylate kinase (ITP)
   AMP + ITP <=> ADP + IDP  (cytosol)
   Genes: k141_30_130

17. Nucleoside triphosphate pyrophosphorylase (itp), EC 3.6.1.-, 3.6.1.8, 3.6.1.9
   H2O + ITP => H+ + IMP + Diphosphate  (cytosol)
   Genes: k141_18_33 or k141_47_89

18. Cytosine deaminase, EC 3.5.4.1
   Cytosine + H2O + H+ => Ammonium + Uracil  (cytosol)
   Genes: k141_31_42 or k141_36_18

19. Dihydrouracil dehydrogenase (NAD), EC 1.3.1.1
   5,6-dihydrouracil + NAD+ <=> H+ + NADH + Uracil  (cytosol)
   Genes: k141_41_77

20. Uracil phosphoribosyltransferase, EC 2.4.2.9
   5-Phospho-alpha-D-ribose 1-diphosphate + Uracil => Diphosphate + UMP  (cytosol)
   Genes: k141_9_10

21. 5'-nucleotidase (UMP), EC 3.1.3.5
   H2O + UMP => Phosphate + Uridine  (cytosol)

22. UMP kinase, EC 2.7.4.14, 2.7.4.22, 2.7.4.4
   ATP + UMP <=> ADP + UDP  (cytosol)
   Genes: k141_13_21 or k141_33_33 or (k141_13_21 and k141_33_33)

23. Cytidylate kinase (CMP), EC 2.7.4.14, 2.7.4.25
   ATP + CMP <=> ADP + CDP  (cytosol)
   Genes: k141_33_33

24. Nucleoside-diphosphate kinase (ATP:CDP), EC 2.7.4.6
   ATP + CDP <=> ADP + CTP  (cytosol)
   Genes: k141_30_130

25. Nucleoside-triphosphatase (CTP), EC 3.6.1.15, 3.6.1.5
   CTP + H2O => CDP + H+ + Phosphate  (cytosol)
   Genes: k141_18_34

26. Pyruvate kinase(4), EC 2.7.1.40
   CDP + H+ + Phosphoenolpyruvate => CTP + Pyruvate  (cytosol)
   Genes: k141_39_167

27. Nucleoside triphosphate pyrophosphorylase (ctp), EC 3.6.1.65, 3.6.1.8, 3.6.1.9
   CTP + H2O => CMP + H+ + Diphosphate  (cytosol)
   Genes: k141_63_152

28. Ribonucleoside triphosphate reductase  CTP, EC 1.17.4.2
   CTP + Reduced thioredoxin => DCTP + H2O + Oxidized thioredoxin  (cytosol)
   Genes: k141_11_21 or k141_38_44 or (k141_38_43 and k141_38_44)

29. DCTP deaminase, EC 3.5.4.13
   DCTP + H2O + H+ => DUTP + Ammonium  (cytosol)
   Genes: k141_36_22

30. DUTP diphosphatase, EC 3.6.1.-, 3.6.1.23, 3.6.1.9
   DUTP + H2O => DUMP + H+ + Diphosphate  (cytosol)
   Genes: k141_18_33 or k141_47_89 or k141_63_63

31. Thymidylate synthase, EC 2.1.1.45
   DUMP + 5,10-Methylenetetrahydrofolate => 7,8-Dihydrofolate + DTMP  (cytosol)
   Genes: k141_30_71

32. DTMP kinase, EC 2.7.4.12, 2.7.4.13, 2.7.4.9
   ATP + DTMP <=> ADP + DTDP  (cytosol)
   Genes: k141_41_15

33. Nucleoside-diphosphate kinase (ATP:dTDP), EC 2.7.4.6
   ATP + DTDP <=> ADP + DTTP  (cytosol)
   Genes: k141_30_130

34. Uridylate kinase (dUMP), EC 2.7.4.13, 2.7.4.4, 2.7.4.9
   ATP + DUMP <=> ADP + DUDP  (cytosol)
   Genes: k141_13_21 or k141_33_33 or k141_41_15

35. Nucleoside-diphosphate kinase (ATP:dUDP), EC 2.7.4.6
   ATP + DUDP <=> ADP + DUTP  (cytosol)
   Genes: k141_30_130

36. Nucleoside-diphosphate kinase (ATP:dCDP), EC 2.7.4.6
   ATP + DCDP <=> ADP + DCTP  (cytosol)
   Genes: k141_30_130

37. Nucleoside triphosphate pyrophosphorylase (dctp), EC 3.6.1.12, 3.6.1.65, 3.6.1.9
   DCTP + H2O => DCMP + H+ + Diphosphate  (cytosol)
   Genes: k141_63_152

38. Cytidylate kinase (dCMP), EC 2.7.4.13, 2.7.4.14, 2.7.4.25
   ATP + DCMP <=> ADP + DCDP  (cytosol)
   Genes: k141_33_33

39. Ribonucleoside-triphosphate reductase (CTP) (flavodoxin)
   CTP + Flavodoxin (reduced) - obsolete => DCTP + Flavodoxin (oxidized) - obsolete + H2O  (cytosol)
   Genes: k141_38_44 or (k141_38_43 and k141_38_44)

40. Ribonucleoside-diphosphate reductase (CDP), EC 1.17.4.1
   CDP + Reduced thioredoxin => DCDP + H2O + Oxidized thioredoxin  (cytosol)
   Genes: k141_0_58 or k141_11_21 or (k141_0_58 and k141_0_60) or (k141_0_57 and k141_0_58 and k141_0_60)

41. Ribonucleoside-diphosphate reductase (CDP) (glutaredoxin)
   CDP + Glutaredoxin (reduced) => DCDP + Glutaredoxin (oxidized) + H2O  (cytosol)
   Genes: k141_0_58 and k141_0_60

42. Deoxyadenylate kinase, EC 2.7.4.11, 2.7.4.13, 2.7.4.3
   ATP + DAMP <=> ADP + DADP  (cytosol)
   Genes: k141_30_130

43. Nucleoside-diphosphate kinase (ATP:dADP), EC 2.7.4.6
   ATP + DADP <=> ADP + DATP  (cytosol)
   Genes: k141_30_130

44. DATP amine hydrolysis (spontaneous)
   DATP + H2O + H+ => DITP(4-) + Ammonium  (cytosol)
   Genes: none (spontaneous)

45. Nucleoside triphosphate pyrophosphorylase (ditp), EC 3.6.1.-, 3.6.1.66
   DITP(4-) + H2O => DIMP C10H12N4O7P + H+ + Diphosphate  (cytosol)
   Genes: k141_18_33 or k141_47_89

46. 5'-nucleotidase (dIMP)
   DIMP C10H12N4O7P + H2O => Deoxyinosine + Phosphate  (cytosol)

47. Diguanylate cyclase
   2 GTP => Cyclic diguanosine monophosphate + 2 Diphosphate  (cytosol)
   Genes: k141_31_60 or k141_31_66 or k141_64_32 or k141_64_33

48. GTP diphosphohydrolase, EC 3.6.1.5
   GTP + 2 H2O => GMP + 2 H+ + 2 Phosphate  (cytosol)
   Genes: k141_63_62

49. Guanylate kinase (GMP:ATP), EC 2.7.4.8
   ATP + GMP <=> ADP + GDP  (cytosol)
   Genes: k141_31_101

50. GTP amine hydrolysis (spontaneous)
   GTP + H2O + H+ => Ammonium + XTP  (cytosol)
   Genes: none (spontaneous)

51. Nucleoside triphosphate pyrophosphorylase (xtp), EC 3.6.1.-, 3.6.1.66
   H2O + XTP => H+ + Diphosphate + Xanthosine 5'-phosphate  (cytosol)
   Genes: k141_18_33 or k141_47_89

52. Guanine deaminase, EC 3.5.4.3
   Guanine + H2O + H+ => Ammonium + Xanthine  (cytosol)
   Genes: k141_36_18

53. Xanthine phosphoribosyltransferase, EC 2.4.2.22, 2.4.2.8
   5-Phospho-alpha-D-ribose 1-diphosphate + Xanthine => Diphosphate + Xanthosine 5'-phosphate  (cytosol)
   Genes: k141_30_55 or k141_47_47

54. Guanine phosphoribosyltransferase, EC 2.4.2.22, 2.4.2.7, 2.4.2.8
   Guanine + 5-Phospho-alpha-D-ribose 1-diphosphate => GMP + Diphosphate  (cytosol)
   Genes: k141_30_55 or k141_33_25

55. Inosine hydrolase, EC 3.2.2.1, 3.2.2.2, 3.2.2.8
   H2O + Inosine => Hypoxanthine + D-Ribose  (cytosol)
   Genes: k141_31_132 or k141_38_11 or k141_64_24

56. Linear diguanylate phosphodiesterase
   5-Phosphoguanylyl(3->5)guanosine + H2O => 2 GMP + H+  (cytosol)

57. Nucleoside-diphosphate kinase (ATP:GDP), EC 2.7.4.6
   ATP + GDP <=> ADP + GTP  (cytosol)
   Genes: k141_30_130

58. Nucleoside-diphosphate kinase (ATP:UDP), EC 2.7.4.6
   ATP + UDP <=> ADP + UTP  (cytosol)
   Genes: k141_30_130

59. Nucleoside triphosphate pyrophosphorylase (utp), EC 3.6.1.8, 3.6.1.9
   H2O + UTP => H+ + Diphosphate + UMP  (cytosol)
   Genes: k141_18_33 or k141_47_89

60. Ribonucleoside triphosphate reductase  UTP, EC 1.17.4.2
   Reduced thioredoxin + UTP => DUTP + H2O + Oxidized thioredoxin  (cytosol)
   Genes: k141_11_21 or k141_38_44 or (k141_38_43 and k141_38_44)

61. Ribonucleoside-triphosphate reductase (UTP) (flavodoxin)
   Flavodoxin (reduced) - obsolete + UTP => DUTP + Flavodoxin (oxidized) - obsolete + H2O  (cytosol)
   Genes: k141_38_44 or (k141_38_43 and k141_38_44)

62. Nicotinate-nucleotide adenylyltransferase, EC 2.7.7.1, 2.7.7.18
   ATP + H+ + Nicotinate D-ribonucleotide <=> Deamino-NAD+ + Diphosphate  (cytosol)
   Genes: k141_39_127

63. Nucleoside-triphosphatase (GTP), EC 3.6.1.15, 3.6.1.5, 3.6.5.1, 3.6.5.2, 3.6.5.3, 3.6.5.4, 3.6.5.5, 3.6.5.6
   GTP + H2O => GDP + H+ + Phosphate  (cytosol)
   Genes: k141_30_117 or k141_39_58 or k141_4_30 or (k141_39_58 and k141_39_59)

64. Nucleoside triphosphate pyrophosphorylase (gtp), EC 3.6.1.-, 3.6.1.8, 3.6.1.9
   GTP + H2O => GMP + H+ + Diphosphate  (cytosol)
   Genes: k141_0_58 or k141_18_33 or k141_47_89

65. Nucleoside triphosphate tripolyhydrolase
   GTP + H2O => Guanosine + Inorganic triphosphate  (cytosol)
   Genes: k141_39_6

66. Pyruvate kinase(2), EC 2.7.1.40
   H+ + Phosphoenolpyruvate + UDP => Pyruvate + UTP  (cytosol)
   Genes: k141_39_167

67. Pyruvate kinase(3), EC 2.7.1.40
   GDP + H+ + Phosphoenolpyruvate => GTP + Pyruvate  (cytosol)
   Genes: k141_39_167

68. Ribonucleoside-diphosphate reductase (ADP), EC 1.17.4.1
   ADP + Reduced thioredoxin => DADP + H2O + Oxidized thioredoxin  (cytosol)
   Genes: k141_0_58 or k141_11_21 or (k141_0_58 and k141_0_60) or (k141_0_57 and k141_0_58 and k141_0_60)

69. Ribonucleoside-diphosphate reductase (ADP) (glutaredoxin)
   ADP + Glutaredoxin (reduced) => DADP + Glutaredoxin (oxidized) + H2O  (cytosol)
   Genes: k141_0_58 and k141_0_60

70. Ribonucleoside-diphosphate reductase (GDP), EC 1.17.4.1
   GDP + Reduced thioredoxin => DGDP + H2O + Oxidized thioredoxin  (cytosol)
   Genes: k141_0_58 or k141_11_21 or (k141_0_58 and k141_0_60) or (k141_0_57 and k141_0_58 and k141_0_60)

71. Deoxyguanylate kinase (dGMP:ATP), EC 2.7.4.12, 2.7.4.13, 2.7.4.8
   ATP + DGMP <=> ADP + DGDP  (cytosol)
   Genes: k141_31_101

72. Nucleoside-diphosphate kinase (ATP:dGDP), EC 2.7.4.6
   ATP + DGDP <=> ADP + DGTP  (cytosol)
   Genes: k141_30_130

73. Nucleoside triphosphate pyrophosphorylase (dgtp), EC 3.6.1.-, 3.6.1.19, 3.6.1.9
   DGTP + H2O => DGMP + H+ + Diphosphate  (cytosol)
   Genes: k141_18_33 or k141_47_89

74. Nucleoside triphosphate tripolyhydrolase, EC 3.1.5.1
   DGTP + H2O => Deoxyguanosine + Inorganic triphosphate  (cytosol)
   Genes: k141_39_6

75. Ribonucleoside-diphosphate reductase (GDP) (glutaredoxin)
   GDP + Glutaredoxin (reduced) => DGDP + Glutaredoxin (oxidized) + H2O  (cytosol)
   Genes: k141_0_58 and k141_0_60

76. Ribonucleoside-diphosphate reductase (UDP), EC 1.17.4.1
   Reduced thioredoxin + UDP => DUDP + H2O + Oxidized thioredoxin  (cytosol)
   Genes: k141_0_58 or k141_11_21 or (k141_0_58 and k141_0_60) or (k141_0_57 and k141_0_58 and k141_0_60)

77. Ribonucleoside-diphosphate reductase (UDP) (glutaredoxin)
   Glutaredoxin (reduced) + UDP => DUDP + Glutaredoxin (oxidized) + H2O  (cytosol)
   Genes: k141_0_58 and k141_0_60

78. Ribonucleoside triphosphate reductase  ATP, EC 1.17.4.2
   ATP + Reduced thioredoxin => DATP + H2O + Oxidized thioredoxin  (cytosol)
   Genes: k141_11_21 or k141_38_44 or (k141_38_43 and k141_38_44)

79. Ribonucleoside-triphosphate reductase (ATP) (flavodoxin)
   ATP + Flavodoxin (reduced) - obsolete => DATP + Flavodoxin (oxidized) - obsolete + H2O  (cytosol)
   Genes: k141_38_44 or (k141_38_43 and k141_38_44)

80. Ribonucleoside triphosphate reductase  GTP, EC 1.17.4.2
   GTP + Reduced thioredoxin => DGTP + H2O + Oxidized thioredoxin  (cytosol)
   Genes: k141_11_21 or k141_38_44 or (k141_38_43 and k141_38_44)

81. Ribonucleoside-triphosphate reductase (GTP) (flavodoxin)
   Flavodoxin (reduced) - obsolete + GTP => DGTP + Flavodoxin (oxidized) - obsolete + H2O  (cytosol)
   Genes: k141_38_44 or (k141_38_43 and k141_38_44)

82. Thymidine kinase (ATP:thymidine), EC 2.7.1.145, 2.7.1.21
   ATP + Thymidine => ADP + DTMP + H+  (cytosol)
   Genes: k141_41_15

83. Xanthosine hydrolase, EC 3.2.2.1
   H2O + Xanthosine => D-Ribose + Xanthine  (cytosol)
   Genes: k141_31_132 or k141_38_11

Genes: k141_63_157, k141_30_130, k141_47_33, k141_39_168, k141_39_172, k141_30_55, k141_33_25, k141_30_83, k141_31_42, k141_36_18, k141_33_33, k141_36_22, k141_31_101, k141_31_60, k141_31_66, k141_64_32, k141_64_33, k141_41_15, k141_41_77, k141_18_33, k141_47_89, k141_63_63, k141_63_62, k141_31_132, k141_38_11, k141_64_24, k141_39_127, k141_30_117, k141_39_58, k141_4_30, k141_39_59, k141_18_34, k141_0_58, k141_63_152, k141_39_6, k141_39_167, k141_11_21, k141_0_60, k141_0_57, k141_38_44, k141_38_43, k141_30_71, k141_13_21, k141_9_10, k141_47_47

Subsystem: Nucleotide Salvage Pathway